androstenedione degradation in Isoalcanivorax pacificus
Subsystem of Alcanivorax-pacificus (paromita98/RECONSTRUCTION-OF-GENOME-SCALE-METABOLIC-MODEL), a genome-scale metabolic model of Isoalcanivorax pacificus. It holds 54 reactions and 3 genes.

reaction | equation | compartment | EC | gene rule | PMID
rxn00598_c0: Succinyl-CoA:acetyl-CoA C-acyltransferase | CoA + 3-Oxoadipyl-CoA => Acetyl-CoA + Succinyl-CoA | cytosol | 2.3.1.16 | - | -
rxn00676_c0: acetyl-CoA:propanoyl-CoA 2-C-acetyltransferase | Acetyl-CoA + Propionyl-CoA <=> CoA + 2-Methylacetoacetyl-CoA | cytosol | 2.3.1.16 | - | -
rxn00874_c0: butanoyl-CoA:acetyl-CoA C-butanoyltransferase | Acetyl-CoA + Butyryl-CoA <=> CoA + 3-Oxohexanoyl-CoA | cytosol | 2.3.1.16 | - | -
rxn03249_c0: (S)-Hydroxyhexanoyl-CoA:NAD+ oxidoreductase | NAD + (S)-Hydroxyhexanoyl-CoA <=> H+ + NADH + 3-Oxohexanoyl-CoA | cytosol | 1.1.1.35 | NZ_CP004387_1_2463094_2461097 or NZ_CP004387_1_2848754_2850901 | -
rxn02680_c0: Octanoyl-CoA:acetyl-CoA C-acyltransferase | Acetyl-CoA + Octanoyl-CoA <=> CoA + 3-Oxodecanoyl-CoA | cytosol | 2.3.1.16 | - | -
rxn03244_c0: (S)-Hydroxydecanoyl-CoA:NAD+ oxidoreductase | NAD + (S)-Hydroxydecanoyl-CoA <=> H+ + NADH + 3-Oxodecanoyl-CoA | cytosol | 1.1.1.35 | NZ_CP004387_1_2463094_2461097 or NZ_CP004387_1_2848754_2850901 | -
rxn02804_c0: myristoyl-CoA:acetylCoA C-myristoyltransferase | Acetyl-CoA + Myristoyl-CoA <=> CoA + 3-Oxopalmitoyl-CoA | cytosol | 2.3.1.16 | - | -
rxn03239_c0: (S)-3-Hydroxyhexadecanoyl-CoA:NAD+ oxidoreductase | NAD + (S)-3-Hydroxyhexadecanoyl-CoA <=> H+ + NADH + 3-Oxopalmitoyl-CoA | cytosol | 1.1.1.35 | NZ_CP004387_1_2463094_2461097 or NZ_CP004387_1_2848754_2850901 | -
rxn03243_c0: Decanoyl-CoA:acetyl-CoA C-acyltransferase | Acetyl-CoA + Decanoyl-CoA <=> CoA + 3-Oxododecanoyl-CoA | cytosol | 2.3.1.16 | - | -
rxn03242_c0: (S)-3-Hydroxydodecanoyl-CoA:NAD+ oxidoreductase | NAD + (S)-3-Hydroxydodecanoyl-CoA <=> H+ + NADH + 3-Oxododecanoyl-CoA | cytosol | 1.1.1.35 | NZ_CP004387_1_2463094_2461097 or NZ_CP004387_1_2848754_2850901 | -
rxn03248_c0: Hexanoyl-CoA:acetyl-CoA C-acyltransferase | Acetyl-CoA + Hexanoyl-CoA <=> CoA + 3-Oxooctanoyl-CoA | cytosol | 2.3.1.16 | - | -
rxn03246_c0: (S)-Hydroxyoctanoyl-CoA:NAD+ oxidoreductase | NAD + (S)-Hydroxyoctanoyl-CoA <=> H+ + NADH + 3-Oxooctanoyl-CoA | cytosol | 1.1.1.35 | NZ_CP004387_1_2463094_2461097 or NZ_CP004387_1_2848754_2850901 | -
rxn03796_c0: rxn03796 | CoA + Benzoyl acetyl-CoA <=> H+ + Acetyl-CoA + Benzoyl-CoA | cytosol | 2.3.1.16 | - | -
rxn05831_c0: Acyl-CoA:acetyl-CoA C-acyltransferase | Acetyl-CoA + Acyl-CoA <=> CoA + 3-Oxoacyl-CoA | cytosol | 2.3.1.16 | - | -
rxn06037_c0: (3S)-3-Hydroxyacyl-CoA:NAD+ oxidoreductase | NAD + (S)-3-Hydroxyacyl-CoA <=> H+ + NADH + 3-Oxoacyl-CoA | cytosol | 1.1.1.35 | NZ_CP004387_1_2463094_2461097 or NZ_CP004387_1_2848754_2850901 | -
rxn06510_c0: Lauroyl-CoA:acetyl-CoA C-acyltransferase | Acetyl-CoA + Lauroyl-CoA <=> CoA + 3-Oxotetradecanoyl-CoA | cytosol | 2.3.1.16 | - | -
rxn06777_c0: (S)-3-Hydroxytetradecanoyl-CoA:NAD+ oxidoreductase | H+ + NADH + 3-Oxotetradecanoyl-CoA => NAD + (S)-3-Hydroxytetradecanoyl-CoA | cytosol | 1.1.1.35 | NZ_CP004387_1_2463094_2461097 or NZ_CP004387_1_2848754_2850901 | -
rxn07681_c0: rxn07681 | Acetyl-CoA + OPC6-CoA <=> CoA + 3-Oxo-OPC8-CoA | cytosol | 2.3.1.16 | - | -
rxn07680_c0: rxn07680 | NAD + 3-Hydroxy-OPC8-CoA <=> H+ + NADH + 3-Oxo-OPC8-CoA | cytosol | 1.1.1.35 | NZ_CP004387_1_2463094_2461097 or NZ_CP004387_1_2848754_2850901 | -
rxn07685_c0: rxn07685 | Acetyl-CoA + OPC4-CoA <=> CoA + 3-Oxo-OPC6-CoA | cytosol | 2.3.1.16 | - | -
rxn07684_c0: rxn07684 | NAD + 3-Hydroxy-OPC6-CoA <=> H+ + NADH + 3-Oxo-OPC6-CoA | cytosol | 1.1.1.35 | NZ_CP004387_1_2463094_2461097 or NZ_CP004387_1_2848754_2850901 | -
rxn07689_c0: rxn07689 | Acetyl-CoA + (+)-7-Isojasmonic acid CoA <=> CoA + 3-Oxo-OPC4-CoA | cytosol | 2.3.1.16 | - | -
rxn07688_c0: rxn07688 | NAD + 3-Hydroxy-OPC4-CoA <=> H+ + NADH + 3-Oxo-OPC4-CoA | cytosol | 1.1.1.35 | NZ_CP004387_1_2463094_2461097 or NZ_CP004387_1_2848754_2850901 | -
rxn07727_c0: rxn07727 | Acetyl-CoA + (4Z,7Z,10Z,13Z,16Z,19Z)-Docosahexaenoyl-CoA <=> CoA + (6Z,9Z,12Z,15Z,18Z,21Z)-3-Oxotetracosahexa-6,9,12,15,18,21-enoyl-CoA | cytosol | 2.3.1.16 | - | -
rxn07743_c0: rxn07743 | Acetyl-CoA + (4Z,7Z,10Z,13Z,16Z)-Docosapentaenoyl-CoA <=> CoA + (6Z,9Z,12Z,15Z,18Z)-3-Oxotetracosapenta-6,9,12,15,18-enoyl-CoA | cytosol | 2.3.1.16 | - | -
rxn07880_c0: 7-methyl-3-oxo-6-octenoyl-CoA:acetyl-CoA C-acyltransferase | CoA + 7-Methyl-3-oxo-6-octenoyl-CoA <=> Acetyl-CoA + 5-Methylhex-4-enoyl-CoA | cytosol | 2.3.1.16 | - | -
rxn07884_c0: 3-methylcrotonyl-CoA:acetyl-CoA C-acyltransferase | CoA + 5-Methyl-3-oxo-4-hexenoyl-CoA <=> H+ + Acetyl-CoA + Dimethylacryloyl-CoA | cytosol | 2.3.1.16 | - | -
rxn01337_c0: 3beta-Hydroxyandrost-5-en-17-one:NAD+ 3-oxidoreductase/delta5-delta-4 isomerase | NAD + DHA <=> H+ + NADH + Androstenedione | cytosol | 5.3.3.1 | - | -
rxn01339_c0: 3beta-Hydroxyandrost-5-en-17-one:NADP+ 3-oxidoreductase | NADP + DHA <=> H+ + NADPH + Androstenedione | cytosol | 5.3.3.1 | - | -
rxn01451_c0: (S)-3-Hydroxybutanoyl-CoA:NAD+ oxidoreductase | NAD + (S)-3-Hydroxybutyryl-CoA <=> H+ + NADH + Acetoacetyl-CoA | cytosol | 1.1.1.35 | NZ_CP004387_1_2463094_2461097 or NZ_CP004387_1_2848754_2850901 | -
rxn01586_c0: Pregnenolone:NAD+ 3-oxidoreductase | NAD + Pregnenolone <=> H+ + NADH + Progesterone | cytosol | 5.3.3.1 | - | -
rxn01587_c0: Pregnenolone:NADP+ 3-oxidoreductase | NADP + Pregnenolone <=> H+ + NADPH + Progesterone | cytosol | 5.3.3.1 | - | -
rxn01809_c0: Testosterone delta5-delat4-isomerase | H+ + NADH + Testosterone <=> NAD + Androstenediol | cytosol | 5.3.3.1 | - | -
rxn01810_c0: Testosterone delta5-delat4-isomerase | H+ + NADPH + Testosterone <=> NADP + Androstenediol | cytosol | 5.3.3.1 | - | -
rxn02038_c0: Cortisol delta5-delat4-isomerase | H+ + NADH + Cortisol <=> NAD + 11beta,17alpha,21-Trihydroxypregnenolone | cytosol | 5.3.3.1 | - | -
rxn02040_c0: Cortisol delta5-delat4-isomerase | H+ + NADPH + Cortisol <=> NADP + 11beta,17alpha,21-Trihydroxypregnenolone | cytosol | 5.3.3.1 | - | -
rxn02385_c0: 17alpha-Hydroxypregnenolone:NAD+ 3-oxidoreductase | NAD + 17alpha-Hydroxypregnenolone <=> H+ + NADH + 17alpha-Hydroxyprogesterone | cytosol | 5.3.3.1 | - | -
rxn02386_c0: 17alpha-Hydroxypregnenolone:NADP+ 3-oxidoreductase | NADP + 17alpha-Hydroxypregnenolone <=> H+ + NADPH + 17alpha-Hydroxyprogesterone | cytosol | 5.3.3.1 | - | -
rxn02905_c0: 21-Hydroxypregnenolone:NAD+ 3-oxidoreductase | NAD + 21-Hydroxypregnenolone <=> H+ + NADH + DOC | cytosol | 5.3.3.1 | - | -
rxn02906_c0: 21-Hydroxypregnenolone:NADP+ 3-oxidoreductase | NADP + 21-Hydroxypregnenolone <=> H+ + NADPH + DOC | cytosol | 5.3.3.1 | - | -
rxn03198_c0: 16alpha-Hydroxyandrost-4-ene-3,17-dione delta5-delat4-isomerase | H+ + NADH + 4-Androsten-16alpha-ol-3,17-dione <=> NAD + 16alpha-Hydroxydehydroepiandrosterone | cytosol | 5.3.3.1 | - | -
rxn03199_c0: 16alpha-Hydroxyandrost-4-ene-3,17-dione delta5-delat4-isomerase | H+ + NADPH + 4-Androsten-16alpha-ol-3,17-dione <=> NADP + 16alpha-Hydroxydehydroepiandrosterone | cytosol | 5.3.3.1 | - | -
rxn03287_c0: 3alpha,7alpha,24-trihydroxy-5beta-cholestanoyl-CoA:NAD+ oxidoreductase | NAD + 3alpha,7alpha,24-Trihydroxy-5beta-cholestanoyl-CoA <=> H+ + NADH + 3alpha,7alpha-Dihydroxy-5beta-24-oxocholestanoyl-CoA | cytosol | 1.1.1.35 | NZ_CP004387_1_2463094_2461097 or NZ_CP004387_1_2848754_2850901 | -
rxn03288_c0: acetyl-CoA C-acyltransferase, putative / 3-ketoacyl-CoA thiolase, putative | CoA + 3alpha,7alpha-Dihydroxy-5beta-24-oxocholestanoyl-CoA => Propionyl-CoA + Chenodeoxyglycocholoyl-CoA | cytosol | 2.3.1.16 | - | -
rxn03289_c0: 3alpha,7alpha,12alpha,24-tetrahydroxy-5beta-cholestanoyl-CoA:NAD+ oxidoreductase | NAD + 3alpha,7alpha,12alpha,24-Tetrahydroxy-5beta-cholestanoyl-CoA <=> H+ + NADH + 3alpha,7alpha,12alpha-Trihydroxy-5beta-24-oxocholestanoyl-CoA | cytosol | 1.1.1.35 | NZ_CP004387_1_2463094_2461097 or NZ_CP004387_1_2848754_2850901 | -
rxn15495_c0: 3alpha,7alpha,12alpha,24-tetrahydroxy-5beta-cholestanoyl-CoA:NAD+ oxidoreductase | NAD + (24R,25R)-3alpha,7alpha,12alpha,24-Tetrahydroxy-5beta-cholestan-26- oyl-CoA <=> H+ + NADH + 3alpha,7alpha,12alpha-Trihydroxy-5beta-24-oxocholestanoyl-CoA | cytosol | 1.1.1.35 | NZ_CP004387_1_2463094_2461097 or NZ_CP004387_1_2848754_2850901 | -
rxn03317_c0: 11-Deoxycortisol delta5-delat4-isomerase | H+ + NADH + Cortodoxone <=> NAD + 17alpha,21-Dihydroxypregnenolone | cytosol | 5.3.3.1 | - | -
rxn03319_c0: 11-Deoxycortisol delta5-delat4-isomerase | H+ + NADPH + Cortodoxone <=> NADP + 17alpha,21-Dihydroxypregnenolone | cytosol | 5.3.3.1 | - | -
rxn03860_c0: (3S)-3-Hydroxyacyl-CoA:NAD+ oxidoreductase | NAD + (Hydroxymethylphenyl)succinyl-CoA <=> H+ + NADH + Benzoylsuccinyl-CoA | cytosol | 1.1.1.35 | NZ_CP004387_1_2463094_2461097 or NZ_CP004387_1_2848754_2850901 | -
rxn04750_c0: (S)-3-hydroxyacyl-CoA:NAD+ oxidoreductase | H+ + NADH + 3-Oxoadipyl-CoA => NAD + (3S)-3-Hydroxyadipyl-CoA | cytosol | 1.1.1.35 | NZ_CP004387_1_2463094_2461097 or NZ_CP004387_1_2848754_2850901 | -
rxn07883_c0: 3-hydroxy-5-methylhex-4-enoyl-CoA:NAD+ oxidoreductase | NAD + 3-Hydroxy-5-methylhex-4-enoyl-CoA <=> H+ + NADH + 5-Methyl-3-oxo-4-hexenoyl-CoA | cytosol | 1.1.1.35 | NZ_CP004387_1_2463094_2461097 or NZ_CP004387_1_2848754_2850901 | -
rxn08700_c0: 3-hydroxyacyl-CoA dehydrogenase (3-oxooctadecanoyl-CoA) | NAD + (S)-3-Hydroxyoctadecanoyl-CoA => H+ + NADH + 3-Oxostearoyl-CoA | cytosol | 1.1.1.35 | NZ_CP004387_1_2463094_2461097 or NZ_CP004387_1_2848754_2850901 | -
rxn08767_c0: 3-ketoacyl-CoA thiolase | CoA + 3-Oxostearoyl-CoA => H+ + Acetyl-CoA + Palmitoyl-CoA | cytosol | 2.3.1.16 | - | -
rxn15510_c0: 3-Hydroxy-2-methylpropanoate:NAD+ oxidoreductase | NAD + (2R)-3-hydroxy-2-methylpropanoate <=> H+ + NADH + (2S)-2-methyl-3-oxopropanoate | cytosol | 1.1.1.35 | NZ_CP004387_1_2463094_2461097 or NZ_CP004387_1_2848754_2850901 or NZ_CP004387_1_2837937_2837059 | -

Genes: NZ_CP004387_1_2463094_2461097, NZ_CP004387_1_2848754_2850901, NZ_CP004387_1_2837937_2837059